beta-Lactam resistance - Bacillus sp. JS
KEGG pathway bjs01501
Organism: Bacillus sp. JS (Prokaryotes > Bacteria > Bacilli > Bacillus)
Projected from a reference pathway through KEGG orthologs, so not all of it need apply to this organism.
Class: Human Diseases > Drug resistance: antimicrobial

## Interactions and regulation (reference wiring, genes placed by orthology)
- MY9_0208 [oxa] inhibits beta-Lactam antibiotics.
- beta-Lactam antibiotics inhibits MY9_2237 [mrcA], MY9_1111 [pbp2A] and MY9_3525 [abcA].
- beta-Lactam antibiotics indirectly activates MY9_1245 [oppB] group (MY9_1245 [oppB], MY9_1246 [oppC], MY9_1247 [oppD], MY9_1248 [oppF]).
- MY9_1245 [oppB] group indirectly activates MY9_0171 [nagZ].

## Genes
- MY9_0171: putative beta-hexosaminidase, putative lipoprotein [K01207; EC 3.2.1.52]
- MY9_1245: oligopeptide transport system permease OppB [K15581]
- MY9_1246: OppC [K15582]
- MY9_1247: peptide ABC transporter ATP-binding protein [K15583]
- MY9_1248: oligopeptide ABC transporter ATP-binding protein [K10823]
- MY9_3525: efflux transporter ATP-binding and permease [K18104; EC 7.6.2.2]
- MY9_2237: penicillin-binding protein [K05366; EC 2.4.99.28, 3.4.16.4]
- MY9_1111: penicillin-binding protein 2C [K12555; EC 2.4.99.28, 3.4.16.4]
- MY9_0208: exported beta-lactamase [K17838; EC 3.5.2.6]
